A KEGG organism pathway
Organism: Methanocaldococcus lauensis SG7 (Prokaryotes > Archaea > Methanobacteriota > Methanocaldococcus)
Derived from the reference map by orthology, which does not show that the pathway is active here.

## Reaction sequence 1 (genes listed for only part of it)
1. CO2 + D-Ribulose 1,5-bisphosphate => 3-Phospho-D-glycerate. D-Ribulose 1,5-bisphosphate + CO2 + H2O <=> 2 3-Phospho-D-glycerate (R00024, EC 4.1.1.39). Catalysed by ribulose-bisphosphate carboxylase large chain: rbcL (MLAUSG7_1163).
2. 3-Phospho-D-glycerate => 3-Phospho-D-glyceroyl phosphate. ATP + 3-Phospho-D-glycerate <=> ADP + 3-Phospho-D-glyceroyl phosphate (R01512, EC 2.7.2.3). Catalysed by phosphoglycerate kinase: pgk (MLAUSG7_0728).
3. 3-Phospho-D-glyceroyl phosphate => D-Glyceraldehyde 3-phosphate. D-Glyceraldehyde 3-phosphate + Orthophosphate + NAD+ <=> 3-Phospho-D-glyceroyl phosphate + NADH + H+ (R01061, EC 1.2.1.59). Catalysed by glyceraldehyde-3-phosphate dehydrogenase (NAD(P)+) (phosphorylating): gap (MLAUSG7_1031). Alternatively: D-Glyceraldehyde 3-phosphate + Orthophosphate + NADP+ <=> 3-Phospho-D-glyceroyl phosphate + NADPH + H+ (R01063, EC 1.2.1.59). Catalysed by glyceraldehyde-3-phosphate dehydrogenase (NAD(P)+) (phosphorylating): gap.
4. D-Glyceraldehyde 3-phosphate <=> Glycerone phosphate (R01015, EC 5.3.1.1). Catalysed by triosephosphate isomerase (TIM): tpiA (MLAUSG7_1342).
5. D-Glyceraldehyde 3-phosphate + Glycerone phosphate => D-Fructose 1,6-bisphosphate. Reaction R01068. No gene is listed for this step.
6. D-Fructose 1,6-bisphosphate => D-Fructose 6-phosphate. Reaction R00762. No gene is listed for this step.
7. D-Fructose 6-phosphate + D-Glyceraldehyde 3-phosphate <=> D-Erythrose 4-phosphate + D-Xylulose 5-phosphate (R01067, EC 2.2.1.1). Catalysed by transketolase: MLAUSG7_1008, MLAUSG7_1010.
8. D-Erythrose 4-phosphate + Glycerone phosphate => Sedoheptulose 1,7-bisphosphate. Reaction R01829. No gene is listed for this step.
9. From the product of step 7: D-Erythrose 4-phosphate + D-Fructose 6-phosphate => Sedoheptulose 7-phosphate + D-Glyceraldehyde 3-phosphate. Sedoheptulose 7-phosphate + D-Glyceraldehyde 3-phosphate <=> D-Erythrose 4-phosphate + D-Fructose 6-phosphate (R08575, EC 2.2.1.2). Catalysed by transaldolase: tal (MLAUSG7_0166).
10. From the product of step 8: Sedoheptulose 1,7-bisphosphate => Sedoheptulose 7-phosphate. Reaction R01845. No gene is listed for this step.
11. Sedoheptulose 7-phosphate + D-Glyceraldehyde 3-phosphate <=> D-Ribose 5-phosphate + D-Xylulose 5-phosphate (R01641, EC 2.2.1.1). Catalysed by transketolase: MLAUSG7_1008, MLAUSG7_1010.
12. D-Ribose 5-phosphate <=> D-Ribulose 5-phosphate (R01056, EC 5.3.1.6). Catalysed by ribose 5-phosphate isomerase A: rpiA (MLAUSG7_0810).
13. From the product of step 11: D-Xylulose 5-phosphate => D-Ribulose 5-phosphate. D-Ribulose 5-phosphate <=> D-Xylulose 5-phosphate (R01529, EC 5.1.3.1). Catalysed by ribulose-phosphate 3-epimerase: rpe (MLAUSG7_1009).
14. D-Ribulose 5-phosphate => D-Ribulose 1,5-bisphosphate. Reaction R01523. No gene is listed for this step.

## Further reactions
  Oxaloacetate => (S)-Malate. (S)-Malate + NAD+ <=> Oxaloacetate + NADH + H+ (R00342, EC 1.1.1.37). Catalysed by malate dehydrogenase: mdh (MLAUSG7_0416).

This pathway is Carbon fixation in photosynthetic organisms - Methanocaldococcus lauensis SG7.
KEGG pathway mesg00710
Class: Metabolism > Energy metabolism
